NT5026 (franciscozorrilla/melanie_screen_GEMs): Xylan Metabolism
Organism: an organism or community that the file does not name
4 reactions and 1 gene.
The model file names no subsystems; reactions are grouped by the subsystem or pathway that their identifiers have in BiGG, VMH, KEGG or MetaCyc, so a group may be only a fragment of its pathway.

1. Alpha-glucuronidase, de-branching xylan (GLCURS1)
   H2O + Xylan (4 backbone units, 1 glcur side chain) ⇌ D-Glucuronate + Xylotetraose  (cytosol)

2. Exo-xylosidase (XYLOS1)
   3 H2O + Xylotetraose ⇌ 4 D-Xylose  (cytosol)
   Genes: NZ_CP022464_2_1123

3. Exo-xylosidase (XYLOS2)
   2 H2O + Xylotriose ⇌ 3 D-Xylose  (cytosol)
   Genes: NZ_CP022464_2_1123

4. Exo-xylosidase (XYLOS3)
   H2O + Xylobiose ⇌ 2 D-Xylose  (cytosol)
   Genes: NZ_CP022464_2_1123